One subsystem of filtered-Reactions.tbl (DriesClose/Validation-PaRMMoSaHN), a genome-scale metabolic model of an organism or community that the file does not name: 6 reactions and 5 genes.

1. meso-2,6-diaminoheptanedioate carboxy-lyase (L-lysine-forming), EC 4.1.1.20
   H+ + meso-2,6-Diaminopimelate → CO2 + L-Lysine  (cytosol)
   Genes: MAHDIM_07315
   KEGG R00451; MetaNetX MNXR97141

2. ATP:L-aspartate 4-phosphotransferase, EC 2.7.2.4
   ATP + L-Aspartate ⇌ ADP + 4-Phospho-L-aspartate  (cytosol)
   Genes: MAHDIM_04450
   KEGG R00480; MetaNetX MNXR96085

3. L-Aspartate-4-semialdehyde:NADP+ oxidoreductase (phosphorylating), EC 1.2.1.11
   Phosphate + NADP + L-Aspartate4-semialdehyde ⇌ H+ + NADPH + 4-Phospho-L-aspartate  (cytosol)
   Genes: MAHDIM_09135
   KEGG R02291; MetaNetX MNXR96039

4. L-Aspartate-4-semialdehyde hydro-lyase (adding pyruvate and cyclizing), EC 4.3.3.7, 4.2.1.52
   Pyruvate + L-Aspartate4-semialdehyde → H2O + H+ + (2S,4S)-4-Hydroxy-2,3,4,5-tetrahydrodipicolinate  (cytosol)
   Genes: MAHDIM_09125

5. 2,3,4,5-Tetrahydrodipicolinate:NAD+ oxidoreductase, EC 1.17.1.8, 1.3.1.26
   H+ + NADH + (2S,4S)-4-Hydroxy-2,3,4,5-tetrahydrodipicolinate → H2O + NAD + tetrahydrodipicolinate  (cytosol)
   Genes: MAHDIM_08460

6. 2,3,4,5-Tetrahydrodipicolinate:NADP+ oxidoreductase, EC 1.17.1.8, 1.3.1.26
   H+ + NADPH + (2S,4S)-4-Hydroxy-2,3,4,5-tetrahydrodipicolinate → H2O + NADP + tetrahydrodipicolinate  (cytosol)
   Genes: MAHDIM_08460

Genes: MAHDIM_07315, MAHDIM_04450, MAHDIM_09135, MAHDIM_09125, MAHDIM_08460

Subsystem: L-lysine biosynthesis III